One subsystem of AGORA2 Salmonella enterica subsp enterica serovar Typhimurium str STm12, a genome-scale metabolic model of Salmonella enterica subsp enterica serovar Typhimurium str STm12, version 2.01: 7 reactions and 8 genes.

1. alpha-L-fucoside fucohydrolase
   alpha-L-Fucoside + H2O <-> L-fucose + alcohol  (cytosol)
   Genes: WP_000024779.1

2. CMP-N-acetylneuraminate:alpha-N-acetylneuraminyl-2,3-beta-D-galactoside alpha-2,8-N-acetylneuraminyltransferase
   CMP-N-acetyl-beta-neuraminate(2-) + alpha-N-acetylneuraminosyl-(2->3)-beta-D-galactosyl-(1->4)-beta-D-glucosylceramide(1-) <-> CMP + GD3 + H+  (cytosol)
   Genes: B580_RS33585 or WP_000348074.1

3. CMP-N-acetylneuraminate:alpha-N-acetylneuraminyl-2,3-beta-D-galactoside alpha-2,8-N-acetylneuraminyltransferase
   alpha-N-Acetylneuraminyl-2,3-beta-D-galactosyl-R + CMP-N-acetyl-beta-neuraminate(2-) <-> alpha-N-Acetylneuraminyl-2,8-alpha-N-acetylneuraminyl-2,3-beta-D- galactosyl-R + CMP + H+  (cytosol)
   Genes: B580_RS33585 or WP_000348074.1

4. Acylneuraminyl hydrolase
   N-acetylneuraminate + GT1b <-> GQ1 + H2O  (cytosol)
   Genes: WP_000871560.1 or B580_RS45380

5. Acylneuraminyl hydrolase
   N-acetylneuraminate + D-galactosyl-N-acylsphingosine + H+ <-> N-Acetylneuraminyl-Galactosylceramide + H2O  (cytosol)
   Genes: WP_000871560.1 or B580_RS45380

6. Dolichyl-beta-D-mannosyl-phosphate dolichylphosphohydrolase
   Dolichyl phosphate D-mannose, human liver homolog + 10 H2O <-> dolichyl phosphate(2-) + 10 H+ + 10 D-Mannose  (cytosol)
   Genes: WP_000595626.1

7. UDP-alpha-D-galactose:D-galactosyl-(1->4)-beta-D-glucosyl-R 3-beta-galactosyltransferase
   D-Galactosyl-1,4-beta-D-glucosyl-R + UDP-D-galactose(2-) <-> D-Galactosyl-1,3-beta-D-galactosyl-1,4-beta-D-glucosyl-R + H+ + UDP  (cytosol)
   Genes: B580_RS42370 or WP_000741212.1

Subsystem: N-glycan degradation